Pathway: Metabolic pathways - Thiocapsa sp. M50B4 (part 4 of 7)
KEGG pathway thim01100
Organism: Thiocapsa sp. M50B4 (Prokaryotes > Bacteria > other Gammaproteobacteria > Thiocapsa)
Projected from a reference pathway through KEGG orthologs, so not all of it need apply to this organism.

[CAM (Crassulacean acid metabolism), light (module M00169, complete in this genome)]
(1) (S)-Malate <=> Pyruvate + CO2. (S)-Malate + NADP+ <=> Pyruvate + CO2 + NADPH + H+ (R00216, EC 1.1.1.40). Catalysed by malate dehydrogenase (oxaloacetate-decarboxylating)(NADP+): KFB96_05735, KFB96_21180.
(2) Pyruvate <=> Phosphoenolpyruvate. ATP + Pyruvate + Orthophosphate <=> AMP + Phosphoenolpyruvate + Diphosphate (R00206, EC 2.7.9.1). Catalysed by pyruvate, orthophosphate dikinase: ppdK (KFB96_23325).

[GDP-L-Fuc biosynthesis, GDP-Man => GDP-L-Fuc (module M01016, complete in this genome)]
(1) GDP-mannose <=> GDP-4-dehydro-6-deoxy-D-mannose. GDP-mannose <=> GDP-4-dehydro-6-deoxy-D-mannose + H2O (R00888, EC 4.2.1.47). Catalysed by GDPmannose 4,6-dehydratase: KFB96_06460, gmd (KFB96_24090).
(2) GDP-4-dehydro-6-deoxy-D-mannose <=> GDP-L-fucose. GDP-L-fucose + NADP+ <=> GDP-4-dehydro-6-deoxy-D-mannose + NADPH + H+ (R05692, EC 1.1.1.271). Catalysed by GDP-L-fucose synthase: KFB96_24085.

[UDP-GlcA/GalA biosynthesis, UDP-Glc => UDP-GlcA => UDP-GalA (module M00999, complete in this genome)]
(1) UDP-glucose <=> UDP-glucuronate. UDP-glucose + H2O + 2 NAD+ <=> UDP-glucuronate + 2 NADH + 2 H+ (R00286, EC 1.1.1.22). Catalysed by UDPglucose 6-dehydrogenase: KFB96_07740, KFB96_09900.
(2) UDP-glucuronate <=> UDP-D-galacturonate (R01385, EC 5.1.3.6). Catalysed by UDP-glucuronate 4-epimerase: KFB96_01295.

[Reductive citrate cycle (Arnon-Buchanan cycle) (module M00173, partly present)]
(1) Acetyl-CoA <=> Pyruvate. Reaction R01196 (KFB96_21880, KFB96_21885, KFB96_02485, nifJ), as in the alternative to steps 1-3 of module M00307. Alternatively: Reaction R10866 (KFB96_02485, nifJ), as in the alternative to steps 1-3 of module M00307.
(2) Pyruvate <=> Phosphoenolpyruvate. ATP + Pyruvate + H2O <=> AMP + Phosphoenolpyruvate + Orthophosphate (R00199, EC 2.7.9.2). Catalysed by pyruvate, water dikinase: ppsA (KFB96_09045). Alternatively: Reaction R00206 (ppdK), as in step 2 of module M00169.
(3) Phosphoenolpyruvate <=> Oxaloacetate. Orthophosphate + Oxaloacetate <=> H2O + Phosphoenolpyruvate + CO2 (R00345, EC 4.1.1.31). Catalysed by phosphoenolpyruvate carboxylase: ppc (KFB96_05140).
* Alternative to steps 2-3: Pyruvate <=> Oxaloacetate. ATP + Pyruvate + HCO3- <=> ADP + Orthophosphate + Oxaloacetate (R00344, EC 6.4.1.1). Catalysed by pyruvate carboxylase subunit A: KFB96_23175; pyruvate carboxylase subunit B: oadA (KFB96_23185).
(4) Oxaloacetate <=> (S)-Malate. Reaction R00342 (mdh), as in step 7 of module M00011.
(5) (S)-Malate <=> Fumarate. Reaction R01082 (KFB96_08405), as in step 6 of module M00011.
(6) Fumarate <=> Succinate. Reaction R02164 (sdhA, KFB96_09210, sdhB, sdhC, KFB96_14920, sdhD), as in step 5 of module M00011.
(7) Succinate <=> Succinyl-CoA. Reaction R00405 (sucD, sucC), as in step 4 of module M00011.
(8) Succinyl-CoA <=> 2-Oxoglutarate. Reaction R01197 (KFB96_21880, KFB96_21885), as in the alternative to steps 1-2 of module M00011.
(9) 2-Oxoglutarate <=> Isocitrate. Isocitrate + NADP+ <=> 2-Oxoglutarate + CO2 + NADPH + H+ (R00267, EC 1.1.1.42). Catalysed by isocitrate dehydrogenase: icd (KFB96_11480).
(10) Isocitrate <=> cis-Aconitate. Reaction R01900. No gene is listed for this step.
(11) cis-Aconitate <=> Citrate. Reaction R01325. No gene is listed for this step.
(12) Citrate <=> (3S)-Citryl-CoA. Reaction R01322. No gene is listed for this step.
(13) (3S)-Citryl-CoA <=> Oxaloacetate + Acetyl-CoA. Reaction R00354. No gene is listed for this step.

[Cobalamin biosynthesis, anaerobic, uroporphyrinogen III => sirohydrochlorin => cobyrinate a,c-diamide (module M00924, partly present)]
(1) Uroporphyrinogen III <=> Precorrin 2. Reaction R03194 (cobA), as in step 6 of module M00846.
(2) Precorrin 2 <=> Sirohydrochlorin. Reaction R03947 (cobA), as in step 7 of module M00846.
(3) Sirohydrochlorin <=> Cobalt-sirohydrochlorin. Sirohydrochlorin + Cobalt ion <=> Cobalt-sirohydrochlorin + 2 H+ (R05807, EC 4.99.1.3). Catalysed by sirohydrochlorin cobaltochelatase: KFB96_08115.
(4) Cobalt-sirohydrochlorin <=> Cobalt-factor III. Cobalt-sirohydrochlorin + S-Adenosyl-L-methionine <=> Cobalt-factor III + S-Adenosyl-L-homocysteine (R05808, EC 2.1.1.151). Catalysed by precorrin-2/cobalt-factor-2 C20-methyltransferase: cobI (KFB96_08135).
(5) Cobalt-factor III <=> Cobalt-precorrin 4. S-Adenosyl-L-methionine + Cobalt-factor III + Reduced acceptor <=> S-Adenosyl-L-homocysteine + Cobalt-precorrin 4 + Acceptor (R11580, EC 2.1.1.272). Catalysed by precorrin-3B C17-methyltransferase / cobalt-factor III methyltransferase: cobJ (KFB96_21485).
(6) Cobalt-precorrin 4 <=> Cobalt-precorrin 5A. Cobalt-precorrin 4 + S-Adenosyl-L-methionine <=> Cobalt-precorrin 5A + S-Adenosyl-L-homocysteine (R05810, EC 2.1.1.271). Catalysed by precorrin-4/cobalt-precorrin-4 C11-methyltransferase: cobM (KFB96_00945).
(7) Cobalt-precorrin 5A <=> Cobalt-precorrin 5B. Cobalt-precorrin 5A + H2O <=> Cobalt-precorrin 5B + Acetaldehyde (R07772, EC 3.7.1.12). Catalysed by cobalt-precorrin 5A hydrolase: KFB96_01675, KFB96_21490.
(8) Cobalt-precorrin 5B <=> Cobalt-precorrin 6. Cobalt-precorrin 5B + S-Adenosyl-L-methionine <=> Cobalt-precorrin 6 + S-Adenosyl-L-homocysteine (R07773, EC 2.1.1.195). Catalysed by cobalt-precorrin-5B (C1)-methyltransferase: KFB96_08125.
(9) Cobalt-precorrin 6 <=> Cobalt-dihydro-precorrin 6. Reaction R05812. No gene is listed for this step.
(10) Cobalt-dihydro-precorrin 6 <=> Cobalt-precorrin 7. Cobalt-dihydro-precorrin 6 + S-Adenosyl-L-methionine <=> Cobalt-precorrin 7 + S-Adenosyl-L-homocysteine + CO2 (R07774, EC 2.1.1.196). Catalysed by precorrin-6B C5,15-methyltransferase / cobalt-precorrin-6B C5,C15-methyltransferase: cbiE (KFB96_08130).
(11) Cobalt-precorrin 7 <=> Cobalt-precorrin 8. Cobalt-precorrin 7 + S-Adenosyl-L-methionine <=> Cobalt-precorrin 8 + S-Adenosyl-L-homocysteine (R07775, EC 2.1.1.289). Catalysed by precorrin-6B C5,15-methyltransferase / cobalt-precorrin-6B C5,C15-methyltransferase: cbiE.
(12) Cobalt-precorrin 8 <=> Cobyrinate (R05814, EC 5.4.99.60). Catalysed by precorrin-8X/cobalt-precorrin-8 methylmutase: KFB96_08120.
(13) Cobyrinate <=> Cob(II)yrinate a,c diamide. Cobyrinate + 2 L-Glutamine + 2 ATP + 2 H2O <=> Cob(II)yrinate a,c diamide + 2 L-Glutamate + 2 ADP + 2 Orthophosphate (R05815, EC 6.3.5.11). Catalysed by cobyrinic acid a,c-diamide synthase: KFB96_00950, KFB96_10620.

[Citrate cycle (TCA cycle, Krebs cycle) (module M00009, partly present)]
(1) Acetyl-CoA + Oxaloacetate <=> Citrate. Citrate + CoA <=> Acetyl-CoA + H2O + Oxaloacetate (R00351, EC 2.3.3.1, 2.3.3.5). Catalysed by citrate synthase: KFB96_11515, KFB96_16640; 2-methylcitrate synthase: prpC (KFB96_19975).
(2) Citrate <=> Isocitrate. Reaction R01325 then R01900 or R01324. No gene is listed for this step.
(3) Isocitrate <=> 2-Oxoglutarate. Isocitrate + NADP+ <=> Oxalosuccinate + NADPH + H+ (R01899, EC 1.1.1.42). Catalysed by isocitrate dehydrogenase: icd. Then: Oxalosuccinate <=> 2-Oxoglutarate + CO2 (R00268, EC 1.1.1.42). Catalysed by isocitrate dehydrogenase: icd. Alternatively: Reaction R00267 (icd), as in step 9 of module M00173.
(4) 2-Oxoglutarate + Enzyme N6-(lipoyl)lysine => [Dihydrolipoyllysine-residue succinyltransferase] S-succinyldihydrolipoyllysine. Reaction R00621 (KFB96_23780), as in step 1 of module M00011. Then: Reaction R03316 (KFB96_23780), as in step 1 of module M00011. Alternatively: Reaction R01700 (KFB96_23780), as in step 1 of module M00011.
(5) [Dihydrolipoyllysine-residue succinyltransferase] S-succinyldihydrolipoyllysine => Succinyl-CoA + Enzyme N6-(dihydrolipoyl)lysine. Reaction R02570 (odhB), as in step 2 of module M00011.
(6) Enzyme N6-(dihydrolipoyl)lysine <=> Enzyme N6-(lipoyl)lysine. Reaction R07618 (lpdA), as in step 3 of module M00011.
* Alternative to steps 4-5: 2-Oxoglutarate <=> Succinyl-CoA. Reaction R01197 (KFB96_21880, KFB96_21885), as in the alternative to steps 1-2 of module M00011.
(7) Succinyl-CoA <=> Succinate. Reaction R00405 (sucD, sucC), as in step 4 of module M00011.
(8) Succinate <=> Fumarate. Reaction R02164 (sdhA, KFB96_09210, sdhB, sdhC, KFB96_14920, sdhD), as in step 5 of module M00011.
(9) Fumarate <=> (S)-Malate. Reaction R01082 (KFB96_08405), as in step 6 of module M00011.
(10) (S)-Malate <=> Oxaloacetate. Reaction R00342 (mdh), as in step 7 of module M00011. Alternatively: Reaction R00361 (KFB96_16600), as in step 7 of module M00011.

[Heme biosynthesis, plants and bacteria, glutamate => heme (module M00121, partly present)]
(1) L-Glutamate <=> L-Glutamyl-tRNA(Glu). tRNA(Glu) + L-Glutamate + ATP <=> L-Glutamyl-tRNA(Glu) + Diphosphate + AMP (R05578, EC 6.1.1.17). Catalysed by glutamyl-tRNA synthetase: gltX (KFB96_25405).
(2) L-Glutamyl-tRNA(Glu) <=> (S)-4-Amino-5-oxopentanoate. Reaction R04109 (KFB96_09945), as in step 1 of module M00846.
(3) (S)-4-Amino-5-oxopentanoate <=> 5-Aminolevulinate. Reaction R02272 (hemL), as in step 2 of module M00846.
(4) 5-Aminolevulinate <=> Porphobilinogen. Reaction R00036 (hemB), as in step 3 of module M00846.
(5) Porphobilinogen <=> Hydroxymethylbilane. Reaction R00084 (hemC), as in step 4 of module M00846.
(6) Hydroxymethylbilane <=> Uroporphyrinogen III. Reaction R03165 (KFB96_23800), as in step 5 of module M00846.
(7) Uroporphyrinogen III <=> Coproporphyrinogen III. Uroporphyrinogen III <=> Coproporphyrinogen III + 4 CO2 (R03197, EC 4.1.1.37). Catalysed by uroporphyrinogen decarboxylase: hemE (KFB96_16605), KFB96_18020.
(8) Coproporphyrinogen III <=> Protoporphyrinogen IX. Coproporphyrinogen III + Oxygen <=> Protoporphyrinogen IX + 2 CO2 + 2 H2O (R03220, EC 1.3.3.3). Catalysed by coproporphyrinogen III oxidase: hemF (KFB96_17680). Alternatively: Coproporphyrinogen III + 2 S-Adenosyl-L-methionine <=> Protoporphyrinogen IX + 2 CO2 + 2 L-Methionine + 2 5'-Deoxyadenosine (R06895, EC 1.3.98.3). Catalysed by oxygen-independent coproporphyrinogen III oxidase: hemN (KFB96_13225), hemN (KFB96_23515).
(9) Protoporphyrinogen IX <=> Protoporphyrin. Reaction R03222 or R09489 or R12605. No gene is listed for this step.
(10) Protoporphyrin <=> Heme. Protoporphyrin + Fe2+ <=> Heme + 2 H+ (R00310, EC 4.98.1.1). Catalysed by protoporphyrin/coproporphyrin ferrochelatase: KFB96_11950.

[KDO2-lipid A biosynthesis, Raetz pathway, LpxL-LpxM type (module M00060, partly present)]
(1) UDP-N-acetyl-alpha-D-glucosamine <=> UDP-3-O-(3-hydroxytetradecanoyl)-N-acetylglucosamine. (3R)-3-Hydroxytetradecanoyl-[acyl-carrier protein] + UDP-N-acetyl-alpha-D-glucosamine <=> Acyl-carrier protein + UDP-3-O-(3-hydroxytetradecanoyl)-N-acetylglucosamine (R04567, EC 2.3.1.129). Catalysed by UDP-N-acetylglucosamine acyltransferase: lpxA (KFB96_05195), lpxA (KFB96_18410).
(2) UDP-3-O-(3-hydroxytetradecanoyl)-N-acetylglucosamine <=> UDP-3-O-(3-hydroxytetradecanoyl)-D-glucosamine. UDP-3-O-(3-hydroxytetradecanoyl)-N-acetylglucosamine + H2O <=> UDP-3-O-(3-hydroxytetradecanoyl)-D-glucosamine + Acetate (R04587, EC 3.5.1.108). Catalysed by UDP-3-O-[3-hydroxymyristoyl] N-acetylglucosamine deacetylase: KFB96_13665.
(3) UDP-3-O-(3-hydroxytetradecanoyl)-D-glucosamine <=> UDP-2,3-bis(3-hydroxytetradecanoyl)glucosamine. UDP-3-O-(3-hydroxytetradecanoyl)-D-glucosamine + (3R)-3-Hydroxytetradecanoyl-[acyl-carrier protein] <=> UDP-2,3-bis(3-hydroxytetradecanoyl)glucosamine + Acyl-carrier protein (R04550, EC 2.3.1.191). Catalysed by UDP-3-O-[3-hydroxymyristoyl] glucosamine N-acyltransferase: lpxD (KFB96_05205), lpxD (KFB96_14300).
(4) UDP-2,3-bis(3-hydroxytetradecanoyl)glucosamine <=> Lipid X. UDP-2,3-bis(3-hydroxytetradecanoyl)glucosamine + H2O <=> UMP + Lipid X (R04549, EC 3.6.1.54). Catalysed by UDP-2,3-diacylglucosamine hydrolase: KFB96_24175.
(5) UDP-2,3-bis(3-hydroxytetradecanoyl)glucosamine + Lipid X <=> Lipid A disaccharide. UDP-2,3-bis(3-hydroxytetradecanoyl)glucosamine + Lipid X <=> UDP + Lipid A disaccharide (R04606, EC 2.4.1.182). Catalysed by lipid-A-disaccharide synthase: lpxB (KFB96_05190).
(6) Lipid A disaccharide <=> 2,3,2'3'-Tetrakis(3-hydroxytetradecanoyl)-D-glucosaminyl-1,6-beta-D-glucosamine 1,4'-bisphosphate. ATP + Lipid A disaccharide <=> ADP + 2,3,2'3'-Tetrakis(3-hydroxytetradecanoyl)-D-glucosaminyl-1,6-beta-D-glucosamine 1,4'-bisphosphate (R04657, EC 2.7.1.130). Catalysed by tetraacyldisaccharide 4'-kinase: KFB96_10290.
(7) 2,3,2'3'-Tetrakis(3-hydroxytetradecanoyl)-D-glucosaminyl-1,6-beta-D-glucosamine 1,4'-bisphosphate <=> 3-Deoxy-D-manno-octulosonyl-lipid IV(A). 2,3,2'3'-Tetrakis(3-hydroxytetradecanoyl)-D-glucosaminyl-1,6-beta-D-glucosamine 1,4'-bisphosphate + CMP-3-deoxy-D-manno-octulosonate <=> 3-Deoxy-D-manno-octulosonyl-lipid IV(A) + CMP (R04658, EC 2.4.99.12). Catalysed by 3-deoxy-D-manno-octulosonic-acid transferase: waaA (KFB96_19305).
(8) 3-Deoxy-D-manno-octulosonyl-lipid IV(A) <=> KDO2-lipid IVA. 3-Deoxy-D-manno-octulosonyl-lipid IV(A) + CMP-3-deoxy-D-manno-octulosonate <=> KDO2-lipid IVA + CMP (R05074, EC 2.4.99.13). Catalysed by 3-deoxy-D-manno-octulosonic-acid transferase: waaA.
(9) KDO2-lipid IVA <=> Lauroyl-KDO2-lipid IV(A). Dodecanoyl-[acyl-carrier protein] + KDO2-lipid IVA <=> Lauroyl-KDO2-lipid IV(A) + Acyl-carrier protein (R05146, EC 2.3.1.241). Catalysed by Kdo2-lipid IVA lauroyltransferase/acyltransferase: KFB96_20850.
(10) Lauroyl-KDO2-lipid IV(A) <=> KDO2-lipid A. Reaction R05075. No gene is listed for this step.

[Menaquinone biosynthesis, chorismate (+ polyprenyl-PP) => menaquinol (module M00116, partly present)]
(1) Chorismate <=> Isochorismate (R01717, EC 5.4.4.2). Catalysed by menaquinone-specific isochorismate synthase: KFB96_20105.
(2) Isochorismate <=> 2-Succinyl-5-enolpyruvyl-6-hydroxy-3-cyclohexene-1-carboxylate. Isochorismate + 2-Oxoglutarate <=> 2-Succinyl-5-enolpyruvyl-6-hydroxy-3-cyclohexene-1-carboxylate + CO2 (R08165, EC 2.2.1.9). Catalysed by 2-succinyl-5-enolpyruvyl-6-hydroxy-3-cyclohexene-1-carboxylate synthase: menD (KFB96_20100).
(3) 2-Succinyl-5-enolpyruvyl-6-hydroxy-3-cyclohexene-1-carboxylate <=> (1R,6R)-6-Hydroxy-2-succinylcyclohexa-2,4-diene-1-carboxylate. 2-Succinyl-5-enolpyruvyl-6-hydroxy-3-cyclohexene-1-carboxylate <=> (1R,6R)-6-Hydroxy-2-succinylcyclohexa-2,4-diene-1-carboxylate + Pyruvate (R08166, EC 4.2.99.20). Catalysed by 2-succinyl-6-hydroxy-2,4-cyclohexadiene-1-carboxylate synthase: KFB96_25285.
(4) (1R,6R)-6-Hydroxy-2-succinylcyclohexa-2,4-diene-1-carboxylate <=> 2-Succinylbenzoate. 2-Succinylbenzoate + H2O <=> (1R,6R)-6-Hydroxy-2-succinylcyclohexa-2,4-diene-1-carboxylate (R04031, EC 4.2.1.113). Catalysed by o-succinylbenzoate synthase: menC (KFB96_20085).
(5) 2-Succinylbenzoate <=> 2-Succinylbenzoyl-CoA. ATP + 2-Succinylbenzoate + CoA <=> AMP + Diphosphate + 2-Succinylbenzoyl-CoA (R04030, EC 6.2.1.26). Catalysed by o-succinylbenzoate---CoA ligase: KFB96_13215.
(6) 2-Succinylbenzoyl-CoA <=> 1,4-Dihydroxy-2-naphthoyl-CoA. 2-Succinylbenzoyl-CoA <=> 1,4-Dihydroxy-2-naphthoyl-CoA + H2O (R07263, EC 4.1.3.36). Catalysed by naphthoate synthase: menB (KFB96_20095).
(7) 1,4-Dihydroxy-2-naphthoyl-CoA <=> 1,4-Dihydroxy-2-naphthoate. 1,4-Dihydroxy-2-naphthoyl-CoA + H2O <=> 1,4-Dihydroxy-2-naphthoate + CoA (R07262, EC 3.1.2.28). Catalysed by 1,4-dihydroxy-2-naphthoyl-CoA hydrolase: KFB96_15025.
(8) 1,4-Dihydroxy-2-naphthoate + all-trans-Polyprenyl diphosphate <=> Demethylmenaquinol. all-trans-Polyprenyl diphosphate + 1,4-Dihydroxy-2-naphthoate <=> Demethylmenaquinol + Diphosphate + CO2 (R10757, EC 2.5.1.74). Catalysed by 1,4-dihydroxy-2-naphthoate polyprenyltransferase: KFB96_20090.
(9) Demethylmenaquinol <=> Menaquinol. Demethylmenaquinol + S-Adenosyl-L-methionine <=> Menaquinol + S-Adenosyl-L-homocysteine (R09736, EC 2.1.1.163). Catalysed by demethylmenaquinone methyltransferase / 2-methoxy-6-polyprenyl-1,4-benzoquinol methylase: KFB96_13545, ubiE.

[Methionine salvage pathway (module M00034, partly present)]
(1) L-Methionine <=> S-Adenosyl-L-methionine. Orthophosphate + Diphosphate + S-Adenosyl-L-methionine <=> ATP + L-Methionine + H2O (R00177, EC 2.5.1.6). Catalysed by S-adenosylmethionine synthetase: metK (KFB96_12360).
(2) S-Adenosyl-L-methionine <=> S-Adenosylmethioninamine. S-Adenosyl-L-methionine + H+ <=> S-Adenosylmethioninamine + CO2 (R00178, EC 4.1.1.50). Catalysed by S-adenosylmethionine decarboxylase: speD (KFB96_15665).
(3) S-Adenosylmethioninamine <=> 5'-Methylthioadenosine. S-Adenosylmethioninamine + Putrescine <=> 5'-Methylthioadenosine + Spermidine (R01920, EC 2.5.1.16). Catalysed by spermidine synthase: speE (KFB96_17355).
(4) 5'-Methylthioadenosine <=> 5-Methylthio-D-ribose. Reaction R01401. No gene is listed for this step.
(5) 5-Methylthio-D-ribose <=> S-Methyl-5-thio-D-ribose 1-phosphate. Reaction R04143. No gene is listed for this step.
* Alternative to steps 4-5: 5'-Methylthioadenosine <=> S-Methyl-5-thio-D-ribose 1-phosphate. 5'-Methylthioadenosine + Orthophosphate <=> Adenine + S-Methyl-5-thio-D-ribose 1-phosphate (R01402, EC 2.4.2.28). Catalysed by purine-nucleoside/S-methyl-5'-thioadenosine phosphorylase / adenosine deaminase: pgeF (KFB96_12665).
(6) S-Methyl-5-thio-D-ribose 1-phosphate <=> S-Methyl-5-thio-D-ribulose 1-phosphate (R04420, EC 5.3.1.23). Catalysed by methylthioribose-1-phosphate isomerase: mtnA (KFB96_00015).
(7) S-Methyl-5-thio-D-ribulose 1-phosphate <=> 2,3-Diketo-5-methylthiopentyl-1-phosphate. S-Methyl-5-thio-D-ribulose 1-phosphate <=> 2,3-Diketo-5-methylthiopentyl-1-phosphate + H2O (R07392, EC 4.2.1.109). Catalysed by methylthioribulose-1-phosphate dehydratase: KFB96_05015.
(8) 2,3-Diketo-5-methylthiopentyl-1-phosphate <=> 2-Hydroxy-3-keto-5-methylthiopentenyl-1-phosphate. Reaction R07393. No gene is listed for this step.
(9) 2-Hydroxy-3-keto-5-methylthiopentenyl-1-phosphate <=> 1,2-Dihydroxy-5-(methylthio)pent-1-en-3-one. Reaction R07394. No gene is listed for this step.
* Alternative to steps 8-9: 2,3-Diketo-5-methylthiopentyl-1-phosphate <=> 1,2-Dihydroxy-5-(methylthio)pent-1-en-3-one. 2,3-Diketo-5-methylthiopentyl-1-phosphate + H2O <=> 1,2-Dihydroxy-5-(methylthio)pent-1-en-3-one + Orthophosphate (R07395, EC 3.1.3.77). Catalysed by enolase-phosphatase E1: mtnC (KFB96_05005).
(10) 1,2-Dihydroxy-5-(methylthio)pent-1-en-3-one <=> 4-Methylthio-2-oxobutanoic acid. 1,2-Dihydroxy-5-(methylthio)pent-1-en-3-one + Oxygen <=> 4-Methylthio-2-oxobutanoic acid + Formate (R07364, EC 1.13.11.54). Catalysed by 1,2-dihydroxy-3-keto-5-methylthiopentene dioxygenase: KFB96_05010.
(11) 4-Methylthio-2-oxobutanoic acid => L-Methionine. Reaction R07396 or R12507. No gene is listed for this step.

[Cobalamin biosynthesis, aerobic, uroporphyrinogen III => precorrin 2 => cobyrinate a,c-diamide (module M00925, partly present)]
(1) Uroporphyrinogen III <=> Precorrin 2. Reaction R03194 (cobA), as in step 6 of module M00846.
(2) Precorrin 2 <=> Precorrin 3A. S-Adenosyl-L-methionine + Precorrin 2 <=> S-Adenosyl-L-homocysteine + Precorrin 3A + H+ (R03948, EC 2.1.1.130). Catalysed by precorrin-2/cobalt-factor-2 C20-methyltransferase: cobI.
(3) Precorrin 3A <=> Precorrin 3B. Reaction R05217. No gene is listed for this step.
(4) Precorrin 3B <=> Precorrin 4. S-Adenosyl-L-methionine + Precorrin 3B <=> S-Adenosyl-L-homocysteine + Precorrin 4 (R05180, EC 2.1.1.131). Catalysed by precorrin-3B C17-methyltransferase / cobalt-factor III methyltransferase: cobJ.
(5) Precorrin 4 <=> Precorrin 5. S-Adenosyl-L-methionine + Precorrin 4 <=> S-Adenosyl-L-homocysteine + Precorrin 5 (R05181, EC 2.1.1.133). Catalysed by precorrin-4/cobalt-precorrin-4 C11-methyltransferase: cobM.
(6) Precorrin 5 <=> Precorrin 6X. Reaction R05219. No gene is listed for this step.
(7) Precorrin 6X <=> Precorrin 6Y. Reaction R05150. No gene is listed for this step.
(8) Precorrin 6Y <=> Precorrin 8X. 2 S-Adenosyl-L-methionine + Precorrin 6Y <=> 2 S-Adenosyl-L-homocysteine + Precorrin 8X + CO2 (R05149, EC 2.1.1.132). Catalysed by precorrin-6B C5,15-methyltransferase / cobalt-precorrin-6B C5,C15-methyltransferase: cbiE.
(9) Precorrin 8X <=> Hydrogenobyrinate (R05177, EC 5.4.99.61). Catalysed by precorrin-8X/cobalt-precorrin-8 methylmutase: KFB96_08120.
(10) Hydrogenobyrinate <=> Hydrogenobyrinate a,c diamide. Hydrogenobyrinate + 2 L-Glutamine + 2 ATP + 2 H2O <=> Hydrogenobyrinate a,c diamide + 2 Orthophosphate + 2 L-Glutamate + 2 ADP (R05224, EC 6.3.5.9). Catalysed by cobyrinic acid a,c-diamide synthase: KFB96_00950, KFB96_10620.
(11) Hydrogenobyrinate a,c diamide <=> Cob(II)yrinate a,c diamide. Hydrogenobyrinate a,c diamide + Cobalt ion + ATP + H2O <=> Cob(II)yrinate a,c diamide + Orthophosphate + ADP + H+ (R05227, EC 6.6.1.2). Catalysed by cobaltochelatase CobS: KFB96_03185, KFB96_14800; cobaltochelatase CobT: KFB96_03170, KFB96_14815.

[Methylcitrate cycle (module M00982, partly present)]
(1) Oxaloacetate + Propanoyl-CoA <=> 2-Methylcitrate. 2-Methylcitrate + CoA <=> Propanoyl-CoA + Oxaloacetate + H2O (R00931, EC 2.3.3.5). Catalysed by 2-methylcitrate synthase: prpC.
(2) 2-Methylcitrate <=> 2-Methyl-trans-aconitate. 2-Methylcitrate <=> 2-Methyl-trans-aconitate + H2O (R11263, EC 4.2.1.117). Catalysed by 2-methylcitrate dehydratase (2-methyl-trans-aconitate forming): acnD (KFB96_19970).
(3) 2-Methyl-trans-aconitate <=> (Z)-But-2-ene-1,2,3-tricarboxylate (R11264, EC 5.3.3.-). Catalysed by 2-methylaconitate isomerase: prpF (KFB96_19965).
(4) (Z)-But-2-ene-1,2,3-tricarboxylate <=> (2S,3R)-3-Hydroxybutane-1,2,3-tricarboxylate. Reaction R04425. No gene is listed for this step.
(5) (2S,3R)-3-Hydroxybutane-1,2,3-tricarboxylate <=> Succinate. (2S,3R)-3-Hydroxybutane-1,2,3-tricarboxylate <=> Pyruvate + Succinate (R00409, EC 4.1.3.30). Catalysed by isocitrate/methylisocitrate lyase: aceA (KFB96_12415); methylisocitrate lyase: prpB (KFB96_19980).
(6) Succinate <=> Fumarate. Reaction R02164 (sdhA, KFB96_09210, sdhB, sdhC, KFB96_14920, sdhD), as in step 5 of module M00011.
(7) Fumarate <=> (S)-Malate. Reaction R01082 (KFB96_08405), as in step 6 of module M00011.
(8) (S)-Malate <=> Oxaloacetate. Reaction R00342 (mdh), as in step 7 of module M00011. Alternatively: Reaction R00361 (KFB96_16600), as in step 7 of module M00011.

[De novo pyrimidine biosynthesis, glutamine (+ PRPP) => UMP (module M00051, partly present)]
(1) L-Glutamine <=> Carbamoyl phosphate. 2 ATP + L-Glutamine + HCO3- + H2O <=> 2 ADP + Orthophosphate + L-Glutamate + Carbamoyl phosphate (R00575, EC 6.3.5.5). Catalysed by carbamoyl-phosphate synthase large subunit: carB (KFB96_12845); carbamoyl-phosphate synthase small subunit: carA (KFB96_12850).
(2) Carbamoyl phosphate <=> N-Carbamoyl-L-aspartate. Carbamoyl phosphate + L-Aspartate <=> Orthophosphate + N-Carbamoyl-L-aspartate (R01397, EC 2.1.3.2). Catalysed by aspartate carbamoyltransferase catalytic subunit: KFB96_19330.
(3) N-Carbamoyl-L-aspartate <=> (S)-Dihydroorotate. (S)-Dihydroorotate + H2O <=> N-Carbamoyl-L-aspartate (R01993, EC 3.5.2.3). Catalysed by dihydroorotase: pyrC (KFB96_18655), KFB96_19325.
(4) (S)-Dihydroorotate <=> Orotate. (S)-Dihydroorotate + Fumarate <=> Orotate + Succinate (R01867, EC 1.3.98.1). Catalysed by dihydroorotate dehydrogenase (fumarate): KFB96_04600. Alternatively: (S)-Dihydroorotate + Quinone <=> Orotate + Hydroquinone (R01868, EC 1.3.5.2). Catalysed by dihydroorotate dehydrogenase: KFB96_19105.
(5) Orotate + 5-Phospho-alpha-D-ribose 1-diphosphate <=> Orotidine 5'-phosphate. Orotidine 5'-phosphate + Diphosphate <=> Orotate + 5-Phospho-alpha-D-ribose 1-diphosphate (R01870, EC 2.4.2.10). Catalysed by orotate phosphoribosyltransferase: pyrE (KFB96_17920).
(6) Orotidine 5'-phosphate <=> UMP. Orotidine 5'-phosphate <=> UMP + CO2 (R00965, EC 4.1.1.23). Catalysed by orotidine-5'-phosphate decarboxylase: pyrF (KFB96_12750).

[Methionine biosynthesis, aspartate => homoserine => methionine (module M00017, partly present)]
(1) L-Aspartate <=> 4-Phospho-L-aspartate. Reaction R00480 (KFB96_04085), as in step 1 of module M00016.
(2) 4-Phospho-L-aspartate <=> L-Aspartate 4-semialdehyde. Reaction R02291 (asd), as in step 2 of module M00016.
(3) L-Aspartate 4-semialdehyde <=> L-Homoserine. L-Homoserine + NAD+ <=> L-Aspartate 4-semialdehyde + NADH + H+ (R01773, EC 1.1.1.3). Catalysed by homoserine dehydrogenase: KFB96_02105. Alternatively: L-Homoserine + NADP+ <=> L-Aspartate 4-semialdehyde + NADPH + H+ (R01775, EC 1.1.1.3). Catalysed by homoserine dehydrogenase: KFB96_02105.
(4) L-Homoserine <=> O-Succinyl-L-homoserine. Succinyl-CoA + L-Homoserine <=> CoA + O-Succinyl-L-homoserine (R01777, EC 2.3.1.46). Catalysed by homoserine O-succinyltransferase/O-acetyltransferase: KFB96_10130.
(5) O-Succinyl-L-homoserine <=> L-Cystathionine. Reaction R03260. No gene is listed for this step.
(6) From the product of step 3: L-Homoserine <=> O-Phospho-L-homoserine. Reaction R01771. No gene is listed for this step.
(7) O-Phospho-L-homoserine <=> L-Cystathionine. Reaction R13363. No gene is listed for this step.
(8) L-Cystathionine <=> L-Homocysteine. Reaction R01286. No gene is listed for this step.
(9) L-Homocysteine <=> L-Methionine. 5-Methyltetrahydrofolate + L-Homocysteine <=> Tetrahydrofolate + L-Methionine (R00946, EC 2.1.1.13). Catalysed by 5-methyltetrahydrofolate--homocysteine methyltransferase: KFB96_12165, metH (KFB96_14030).

[Thiamine biosynthesis, prokaryotes, AIR (+ DXP/glycine) => TMP/TPP (module M00895, partly present)]
(1) Sulfur-carrier protein <=> Adenylyl-[sulfur-carrier protein]. Reaction R07459. No gene is listed for this step.
(2) Adenylyl-[sulfur-carrier protein] <=> Thiocarboxy-[sulfur-carrier protein]. Reaction R07461. No gene is listed for this step.
(3) New starting compound: Glycine <=> Iminoglycine. Glycine + Oxygen <=> Iminoglycine + Hydrogen peroxide (R07463, EC 1.4.3.19). Catalysed by glycine oxidase: thiO (KFB96_07985).
(4) 1-Deoxy-D-xylulose 5-phosphate + Iminoglycine + Thiocarboxy-[sulfur-carrier protein] <=> 2-[(2R,5Z)-2-Carboxy-4-methylthiazol-5(2H)-ylidene]ethyl phosphate. 1-Deoxy-D-xylulose 5-phosphate + Iminoglycine + Thiocarboxy-[sulfur-carrier protein] <=> 2-[(2R,5Z)-2-Carboxy-4-methylthiazol-5(2H)-ylidene]ethyl phosphate + Sulfur-carrier protein + 2 H2O (R10247, EC 2.8.1.10). Catalysed by thiazole synthase: KFB96_18845.
(5) 2-[(2R,5Z)-2-Carboxy-4-methylthiazol-5(2H)-ylidene]ethyl phosphate <=> 2-(2-Carboxy-4-methylthiazol-5-yl)ethyl phosphate. Reaction R09977. No gene is listed for this step.
(6) New starting compound: Aminoimidazole ribotide <=> 4-Amino-2-methyl-5-(phosphooxymethyl)pyrimidine. Aminoimidazole ribotide + S-Adenosyl-L-methionine <=> 4-Amino-2-methyl-5-(phosphooxymethyl)pyrimidine + 5'-Deoxyadenosine + L-Methionine + Formate + CO (R03472, EC 4.1.99.17). Catalysed by phosphomethylpyrimidine synthase: thiC (KFB96_17650).
(7) 4-Amino-2-methyl-5-(phosphooxymethyl)pyrimidine <=> 4-Amino-5-hydroxymethyl-2-methylpyrimidine diphosphate. ATP + 4-Amino-2-methyl-5-(phosphooxymethyl)pyrimidine <=> ADP + 4-Amino-5-hydroxymethyl-2-methylpyrimidine diphosphate (R04509, EC 2.7.4.7). Catalysed by hydroxymethylpyrimidine/phosphomethylpyrimidine kinase: KFB96_20010.
(8) 4-Amino-5-hydroxymethyl-2-methylpyrimidine diphosphate + 2-(2-Carboxy-4-methylthiazol-5-yl)ethyl phosphate <=> Thiamin monophosphate. 4-Amino-5-hydroxymethyl-2-methylpyrimidine diphosphate + 2-(2-Carboxy-4-methylthiazol-5-yl)ethyl phosphate <=> Thiamin monophosphate + Diphosphate + CO2 (R10712, EC 2.5.1.3). Catalysed by thiamine-phosphate pyrophosphorylase: KFB96_20005.
(9) Thiamin monophosphate <=> Thiamin diphosphate. ATP + Thiamin monophosphate <=> ADP + Thiamin diphosphate (R00617, EC 2.7.4.16). Catalysed by thiamine-monophosphate kinase: thiL (KFB96_01855), KFB96_02885.

[Pyridoxal phosphate biosynthesis, erythrose-4P => pyridoxal-P (module M00124, partly present)]
(1) D-Erythrose 4-phosphate <=> 4-Phospho-D-erythronate. Reaction R01825. No gene is listed for this step.
(2) 4-Phospho-D-erythronate <=> 2-Oxo-3-hydroxy-4-phosphobutanoate. Reaction R04210. No gene is listed for this step.
(3) 2-Oxo-3-hydroxy-4-phosphobutanoate <=> O-Phospho-4-hydroxy-L-threonine. O-Phospho-4-hydroxy-L-threonine + 2-Oxoglutarate <=> 2-Oxo-3-hydroxy-4-phosphobutanoate + L-Glutamate (R05085, EC 2.6.1.52). Catalysed by phosphoserine aminotransferase: serC.
(4) O-Phospho-4-hydroxy-L-threonine <=> 2-Amino-3-oxo-4-phosphonooxybutyrate. O-Phospho-4-hydroxy-L-threonine + NAD+ <=> 2-Amino-3-oxo-4-phosphonooxybutyrate + NADH + H+ (R05681, EC 1.1.1.262). Catalysed by 4-hydroxythreonine-4-phosphate dehydrogenase: pdxA (KFB96_19860).
(5) 2-Amino-3-oxo-4-phosphonooxybutyrate <=> 3-Amino-2-oxopropyl phosphate. 2-Amino-3-oxo-4-phosphonooxybutyrate <=> 3-Amino-2-oxopropyl phosphate + CO2 (R07406, EC 1.1.1.262). Catalysed by 4-hydroxythreonine-4-phosphate dehydrogenase: pdxA.
(6) 3-Amino-2-oxopropyl phosphate <=> Pyridoxine phosphate. 3-Amino-2-oxopropyl phosphate + 1-Deoxy-D-xylulose 5-phosphate <=> Pyridoxine phosphate + Orthophosphate + 2 H2O (R05838, EC 2.6.99.2). Catalysed by pyridoxine 5-phosphate synthase: pdxJ (KFB96_00495).
(7) Pyridoxine phosphate <=> Pyridoxal phosphate. Pyridoxine phosphate + Oxygen <=> Hydrogen peroxide + Pyridoxal phosphate (R00278, EC 1.4.3.5). Catalysed by pyridoxamine 5'-phosphate oxidase: pdxH (KFB96_12410).

[ADP-LDmanHep biosynthesis, sedoheptulose-7P => ADP-LDmanHep (module M00064, partly present)]
(1) Sedoheptulose 7-phosphate <=> D-glycero-beta-D-manno-Heptose 7-phosphate (R05645, EC 5.3.1.28). Catalysed by D-sedoheptulose 7-phosphate isomerase: KFB96_19455.
(2) D-glycero-beta-D-manno-Heptose 7-phosphate <=> D-glycero-beta-D-manno-Heptose 1,7-bisphosphate. ATP + D-glycero-beta-D-manno-Heptose 7-phosphate <=> ADP + D-glycero-beta-D-manno-Heptose 1,7-bisphosphate (R05646, EC 2.7.1.167). Catalysed by D-beta-D-heptose 7-phosphate kinase / D-beta-D-heptose 1-phosphate adenosyltransferase: hldE (KFB96_19310).
(3) D-glycero-beta-D-manno-Heptose 1,7-bisphosphate <=> D-glycero-beta-D-manno-Heptose 1-phosphate. D-glycero-beta-D-manno-Heptose 1,7-bisphosphate + H2O <=> D-glycero-beta-D-manno-Heptose 1-phosphate + Orthophosphate (R05647, EC 3.1.3.82). Catalysed by D-glycero-D-manno-heptose 1,7-bisphosphate phosphatase: gmhB (KFB96_16855).
(4) D-glycero-beta-D-manno-Heptose 1-phosphate <=> ADP-D-glycero-beta-D-manno-heptose. ATP + D-glycero-beta-D-manno-Heptose 1-phosphate <=> Diphosphate + ADP-D-glycero-beta-D-manno-heptose (R05644, EC 2.7.7.70). Catalysed by D-beta-D-heptose 7-phosphate kinase / D-beta-D-heptose 1-phosphate adenosyltransferase: hldE.
(5) ADP-D-glycero-beta-D-manno-heptose <=> ADP-L-glycero-beta-D-manno-heptose. Reaction R05176. No gene is listed for this step.

[Glyoxylate cycle (module M00012, partly present)]
(1) Acetyl-CoA + Oxaloacetate <=> Citrate. Reaction R00351 (KFB96_11515, KFB96_16640, prpC), as in step 1 of module M00009.
(2) Citrate <=> cis-Aconitate. Reaction R01325. No gene is listed for this step.
(3) cis-Aconitate <=> Isocitrate. Reaction R01900. No gene is listed for this step.
(4) Isocitrate <=> Glyoxylate. Isocitrate <=> Succinate + Glyoxylate (R00479, EC 4.1.3.1). Catalysed by isocitrate/methylisocitrate lyase: aceA.
(5) Acetyl-CoA + Glyoxylate <=> (S)-Malate. (S)-Malate + CoA <=> Acetyl-CoA + H2O + Glyoxylate (R00472, EC 2.3.3.9). Catalysed by malate synthase: KFB96_11135.
(6) (S)-Malate <=> Oxaloacetate. Reaction R00342 (mdh), as in step 7 of module M00011.

[Pantothenate biosynthesis, valine/L-aspartate => pantothenate (module M00119, partly present)]
(1) L-Valine <=> 3-Methyl-2-oxobutanoic acid. Reaction R01214 (KFB96_18645), as in step 5 of module M00019.
